Pathway: Metabolic pathways - Flavobacterium plurextorum (part 1 of 7)
KEGG pathway fplu01100
Organism: Flavobacterium plurextorum (Prokaryotes > Bacteria > Bacteroidota > Flavobacterium)
Projected from a reference pathway through KEGG orthologs, so not all of it need apply to this organism.
Class: Pathway map

Fatty acid biosynthesis, elongation (module M00083, complete in this genome):
Step 1: Acetyl-[acyl-carrier protein] + Malonyl-[acyl-carrier protein] <=> Acetoacetyl-[acp]. Acetyl-[acyl-carrier protein] + Malonyl-[acyl-carrier protein] <=> Acetoacetyl-[acp] + CO2 + Acyl-carrier protein (R04355, EC 2.3.1.179, 2.3.1.41). Catalysed by 3-oxoacyl-[acyl-carrier-protein] synthase I: NLG42_05050, NLG42_05065, NLG42_05135, NLG42_17725; 3-oxoacyl-[acyl-carrier-protein] synthase II: fabF (NLG42_05455).
Step 2: Acetoacetyl-[acp] <=> (3R)-3-Hydroxybutanoyl-[acyl-carrier protein]. (3R)-3-Hydroxybutanoyl-[acyl-carrier protein] + NADP+ <=> Acetoacetyl-[acp] + NADPH + H+ (R04533, EC 1.1.1.100). Catalysed by 3-oxoacyl-[acyl-carrier protein] reductase: fabG (NLG42_05140), fabG (NLG42_15645), NLG42_21655.
Step 3: (3R)-3-Hydroxybutanoyl-[acyl-carrier protein] <=> But-2-enoyl-[acyl-carrier protein]. (3R)-3-Hydroxybutanoyl-[acyl-carrier protein] <=> But-2-enoyl-[acyl-carrier protein] + H2O (R04428, EC 4.2.1.59). Catalysed by 3-hydroxyacyl-[acyl-carrier-protein] dehydratase: NLG42_05010, NLG42_17720, NLG42_23040; UDP-3-O-[3-hydroxymyristoyl] N-acetylglucosamine deacetylase / 3-hydroxyacyl-[acyl-carrier-protein] dehydratase: NLG42_15575.
Step 4: But-2-enoyl-[acyl-carrier protein] <=> Butyryl-[acp]. Butyryl-[acp] + NAD+ <=> But-2-enoyl-[acyl-carrier protein] + NADH + H+ (R04429, EC 1.3.1.9). Catalysed by enoyl-[acyl-carrier protein] reductase / trans-2-enoyl-CoA reductase (NAD+): NLG42_14750; enoyl-[acyl-carrier protein] reductase II: NLG42_12490.
Step 5: Butyryl-[acp] + Malonyl-[acyl-carrier protein] <=> 3-Oxohexanoyl-[acp]. Butyryl-[acp] + Malonyl-[acyl-carrier protein] <=> 3-Oxohexanoyl-[acp] + CO2 + Acyl-carrier protein (R04952, EC 2.3.1.179, 2.3.1.41). Catalysed by 3-oxoacyl-[acyl-carrier-protein] synthase I: NLG42_05050, NLG42_05065, NLG42_05135, NLG42_17725; 3-oxoacyl-[acyl-carrier-protein] synthase II: fabF.
Step 6: 3-Oxohexanoyl-[acp] <=> (3R)-3-Hydroxyhexanoyl-[acyl-carrier protein]. (3R)-3-Hydroxyhexanoyl-[acyl-carrier protein] + NADP+ <=> 3-Oxohexanoyl-[acp] + NADPH + H+ (R04953, EC 1.1.1.100). Catalysed by 3-oxoacyl-[acyl-carrier protein] reductase: fabG, NLG42_21655.
Step 7: (3R)-3-Hydroxyhexanoyl-[acyl-carrier protein] <=> trans-Hex-2-enoyl-[acp]. (3R)-3-Hydroxyhexanoyl-[acyl-carrier protein] <=> trans-Hex-2-enoyl-[acp] + H2O (R04954, EC 4.2.1.59). Catalysed by 3-hydroxyacyl-[acyl-carrier-protein] dehydratase: NLG42_05010, NLG42_17720, NLG42_23040; UDP-3-O-[3-hydroxymyristoyl] N-acetylglucosamine deacetylase / 3-hydroxyacyl-[acyl-carrier-protein] dehydratase: NLG42_15575.
Step 8: trans-Hex-2-enoyl-[acp] <=> Hexanoyl-[acp]. Hexanoyl-[acp] + NAD+ <=> trans-Hex-2-enoyl-[acp] + NADH + H+ (R04955, EC 1.3.1.9). Catalysed by enoyl-[acyl-carrier protein] reductase / trans-2-enoyl-CoA reductase (NAD+): NLG42_14750; enoyl-[acyl-carrier protein] reductase II: NLG42_12490.
Step 9: Hexanoyl-[acp] + Malonyl-[acyl-carrier protein] <=> 3-Oxooctanoyl-[acp]. Hexanoyl-[acp] + Malonyl-[acyl-carrier protein] <=> 3-Oxooctanoyl-[acp] + CO2 + Acyl-carrier protein (R04957, EC 2.3.1.179, 2.3.1.41). Catalysed by 3-oxoacyl-[acyl-carrier-protein] synthase I: NLG42_05050, NLG42_05065, NLG42_05135, NLG42_17725; 3-oxoacyl-[acyl-carrier-protein] synthase II: fabF.
Step 10: 3-Oxooctanoyl-[acp] <=> (3R)-3-Hydroxyoctanoyl-[acyl-carrier protein]. (3R)-3-Hydroxyoctanoyl-[acyl-carrier protein] + NADP+ <=> 3-Oxooctanoyl-[acp] + NADPH + H+ (R04536, EC 1.1.1.100). Catalysed by 3-oxoacyl-[acyl-carrier protein] reductase: fabG, NLG42_21655.
Step 11: (3R)-3-Hydroxyoctanoyl-[acyl-carrier protein] <=> trans-Oct-2-enoyl-[acp]. (3R)-3-Hydroxyoctanoyl-[acyl-carrier protein] <=> trans-Oct-2-enoyl-[acp] + H2O (R04537, EC 4.2.1.59). Catalysed by 3-hydroxyacyl-[acyl-carrier-protein] dehydratase: NLG42_05010, NLG42_17720, NLG42_23040; UDP-3-O-[3-hydroxymyristoyl] N-acetylglucosamine deacetylase / 3-hydroxyacyl-[acyl-carrier-protein] dehydratase: NLG42_15575.
Step 12: trans-Oct-2-enoyl-[acp] <=> Octanoyl-[acp]. Octanoyl-[acp] + NAD+ <=> trans-Oct-2-enoyl-[acp] + NADH + H+ (R04958, EC 1.3.1.9). Catalysed by enoyl-[acyl-carrier protein] reductase / trans-2-enoyl-CoA reductase (NAD+): NLG42_14750; enoyl-[acyl-carrier protein] reductase II: NLG42_12490.
Step 13: Octanoyl-[acp] + Malonyl-[acyl-carrier protein] <=> 3-Oxodecanoyl-[acp]. Octanoyl-[acp] + Malonyl-[acyl-carrier protein] <=> 3-Oxodecanoyl-[acp] + CO2 + Acyl-carrier protein (R04960, EC 2.3.1.179, 2.3.1.41). Catalysed by 3-oxoacyl-[acyl-carrier-protein] synthase I: NLG42_05050, NLG42_05065, NLG42_05135, NLG42_17725; 3-oxoacyl-[acyl-carrier-protein] synthase II: fabF.
Step 14: 3-Oxodecanoyl-[acp] <=> (3R)-3-Hydroxydecanoyl-[acyl-carrier protein]. (3R)-3-Hydroxydecanoyl-[acyl-carrier protein] + NADP+ <=> 3-Oxodecanoyl-[acp] + NADPH (R04534, EC 1.1.1.100). Catalysed by 3-oxoacyl-[acyl-carrier protein] reductase: fabG, NLG42_21655.
Step 15: (3R)-3-Hydroxydecanoyl-[acyl-carrier protein] <=> trans-Dec-2-enoyl-[acp]. (3R)-3-Hydroxydecanoyl-[acyl-carrier protein] <=> trans-Dec-2-enoyl-[acp] + H2O (R04535, EC 4.2.1.59). Catalysed by 3-hydroxyacyl-[acyl-carrier-protein] dehydratase: NLG42_05010, NLG42_17720, NLG42_23040; UDP-3-O-[3-hydroxymyristoyl] N-acetylglucosamine deacetylase / 3-hydroxyacyl-[acyl-carrier-protein] dehydratase: NLG42_15575.
Step 16: trans-Dec-2-enoyl-[acp] <=> Decanoyl-[acp]. Decanoyl-[acp] + NAD+ <=> trans-Dec-2-enoyl-[acp] + NADH + H+ (R04961, EC 1.3.1.9). Catalysed by enoyl-[acyl-carrier protein] reductase / trans-2-enoyl-CoA reductase (NAD+): NLG42_14750; enoyl-[acyl-carrier protein] reductase II: NLG42_12490.
Step 17: Decanoyl-[acp] + Malonyl-[acyl-carrier protein] <=> 3-Oxododecanoyl-[acp]. Decanoyl-[acp] + Malonyl-[acyl-carrier protein] <=> 3-Oxododecanoyl-[acp] + CO2 + Acyl-carrier protein (R04963, EC 2.3.1.179, 2.3.1.41). Catalysed by 3-oxoacyl-[acyl-carrier-protein] synthase I: NLG42_05050, NLG42_05065, NLG42_05135, NLG42_17725; 3-oxoacyl-[acyl-carrier-protein] synthase II: fabF.
Step 18: 3-Oxododecanoyl-[acp] <=> (3R)-3-Hydroxydodecanoyl-[acyl-carrier protein]. (3R)-3-Hydroxydodecanoyl-[acyl-carrier protein] + NADP+ <=> 3-Oxododecanoyl-[acp] + NADPH + H+ (R04964, EC 1.1.1.100). Catalysed by 3-oxoacyl-[acyl-carrier protein] reductase: fabG, NLG42_21655.
Step 19: (3R)-3-Hydroxydodecanoyl-[acyl-carrier protein] <=> trans-Dodec-2-enoyl-[acp]. (3R)-3-Hydroxydodecanoyl-[acyl-carrier protein] <=> trans-Dodec-2-enoyl-[acp] + H2O (R04965, EC 4.2.1.59). Catalysed by 3-hydroxyacyl-[acyl-carrier-protein] dehydratase: NLG42_05010, NLG42_17720, NLG42_23040; UDP-3-O-[3-hydroxymyristoyl] N-acetylglucosamine deacetylase / 3-hydroxyacyl-[acyl-carrier-protein] dehydratase: NLG42_15575.
Step 20: trans-Dodec-2-enoyl-[acp] <=> Dodecanoyl-[acyl-carrier protein]. Dodecanoyl-[acyl-carrier protein] + NAD+ <=> trans-Dodec-2-enoyl-[acp] + NADH + H+ (R04724, EC 1.3.1.9). Catalysed by enoyl-[acyl-carrier protein] reductase / trans-2-enoyl-CoA reductase (NAD+): NLG42_14750; enoyl-[acyl-carrier protein] reductase II: NLG42_12490.
Step 21: Dodecanoyl-[acyl-carrier protein] + Malonyl-[acyl-carrier protein] <=> 3-Oxotetradecanoyl-[acp]. Dodecanoyl-[acyl-carrier protein] + Malonyl-[acyl-carrier protein] <=> 3-Oxotetradecanoyl-[acp] + CO2 + Acyl-carrier protein (R04726, EC 2.3.1.179, 2.3.1.41). Catalysed by 3-oxoacyl-[acyl-carrier-protein] synthase I: NLG42_05050, NLG42_05065, NLG42_05135, NLG42_17725; 3-oxoacyl-[acyl-carrier-protein] synthase II: fabF.
Step 22: 3-Oxotetradecanoyl-[acp] <=> (3R)-3-Hydroxytetradecanoyl-[acyl-carrier protein]. (3R)-3-Hydroxytetradecanoyl-[acyl-carrier protein] + NADP+ <=> 3-Oxotetradecanoyl-[acp] + NADPH + H+ (R04566, EC 1.1.1.100). Catalysed by 3-oxoacyl-[acyl-carrier protein] reductase: fabG, NLG42_21655.
Step 23: (3R)-3-Hydroxytetradecanoyl-[acyl-carrier protein] <=> trans-Tetradec-2-enoyl-[acp]. (3R)-3-Hydroxytetradecanoyl-[acyl-carrier protein] <=> trans-Tetradec-2-enoyl-[acp] + H2O (R04568, EC 4.2.1.59). Catalysed by 3-hydroxyacyl-[acyl-carrier-protein] dehydratase: NLG42_05010, NLG42_17720, NLG42_23040; UDP-3-O-[3-hydroxymyristoyl] N-acetylglucosamine deacetylase / 3-hydroxyacyl-[acyl-carrier-protein] dehydratase: NLG42_15575.
Step 24: trans-Tetradec-2-enoyl-[acp] <=> Tetradecanoyl-[acp]. Tetradecanoyl-[acp] + NAD+ <=> trans-Tetradec-2-enoyl-[acp] + NADH + H+ (R04966, EC 1.3.1.9). Catalysed by enoyl-[acyl-carrier protein] reductase / trans-2-enoyl-CoA reductase (NAD+): NLG42_14750; enoyl-[acyl-carrier protein] reductase II: NLG42_12490.
Step 25: Tetradecanoyl-[acp] + Malonyl-[acyl-carrier protein] <=> 3-Oxohexadecanoyl-[acp]. Tetradecanoyl-[acp] + Malonyl-[acyl-carrier protein] <=> 3-Oxohexadecanoyl-[acp] + CO2 + Acyl-carrier protein (R04968, EC 2.3.1.179, 2.3.1.41). Catalysed by 3-oxoacyl-[acyl-carrier-protein] synthase I: NLG42_05050, NLG42_05065, NLG42_05135, NLG42_17725; 3-oxoacyl-[acyl-carrier-protein] synthase II: fabF.
Step 26: 3-Oxohexadecanoyl-[acp] <=> (3R)-3-Hydroxypalmitoyl-[acyl-carrier protein]. (3R)-3-Hydroxypalmitoyl-[acyl-carrier protein] + NADP+ <=> 3-Oxohexadecanoyl-[acp] + NADPH + H+ (R04543, EC 1.1.1.100). Catalysed by 3-oxoacyl-[acyl-carrier protein] reductase: fabG, NLG42_21655.
Step 27: (3R)-3-Hydroxypalmitoyl-[acyl-carrier protein] <=> trans-Hexadec-2-enoyl-[acp]. (3R)-3-Hydroxypalmitoyl-[acyl-carrier protein] <=> trans-Hexadec-2-enoyl-[acp] + H2O (R04544, EC 4.2.1.59). Catalysed by 3-hydroxyacyl-[acyl-carrier-protein] dehydratase: NLG42_05010, NLG42_17720, NLG42_23040; UDP-3-O-[3-hydroxymyristoyl] N-acetylglucosamine deacetylase / 3-hydroxyacyl-[acyl-carrier-protein] dehydratase: NLG42_15575.
Step 28: trans-Hexadec-2-enoyl-[acp] <=> Hexadecanoyl-[acp]. Hexadecanoyl-[acp] + NAD+ <=> trans-Hexadec-2-enoyl-[acp] + NADH + H+ (R04969, EC 1.3.1.9). Catalysed by enoyl-[acyl-carrier protein] reductase / trans-2-enoyl-CoA reductase (NAD+): NLG42_14750; enoyl-[acyl-carrier protein] reductase II: NLG42_12490.

Citrate cycle (TCA cycle, Krebs cycle) (module M00009, complete in this genome):
Step 1: Acetyl-CoA + Oxaloacetate <=> Citrate. Citrate + CoA <=> Acetyl-CoA + H2O + Oxaloacetate (R00351, EC 2.3.3.1). Catalysed by citrate synthase: NLG42_01680.
Step 2: Citrate <=> Isocitrate. Citrate <=> cis-Aconitate + H2O (R01325, EC 4.2.1.3). Catalysed by aconitate hydratase: NLG42_10110; aconitate hydratase 2 / 2-methylisocitrate dehydratase: NLG42_10105. Then: Isocitrate <=> cis-Aconitate + H2O (R01900, EC 4.2.1.3). Catalysed by aconitate hydratase: NLG42_10110; aconitate hydratase 2 / 2-methylisocitrate dehydratase: NLG42_10105. Alternatively: Citrate <=> Isocitrate (R01324, EC 4.2.1.3). Catalysed by aconitate hydratase: NLG42_10110; aconitate hydratase 2 / 2-methylisocitrate dehydratase: NLG42_10105.
Step 3: Isocitrate <=> 2-Oxoglutarate. Isocitrate + NADP+ <=> Oxalosuccinate + NADPH + H+ (R01899, EC 1.1.1.42). Catalysed by isocitrate dehydrogenase: NLG42_11420. Then: Oxalosuccinate <=> 2-Oxoglutarate + CO2 (R00268, EC 1.1.1.42). Catalysed by isocitrate dehydrogenase: NLG42_11420. Alternatively: Isocitrate + NADP+ <=> 2-Oxoglutarate + CO2 + NADPH + H+ (R00267, EC 1.1.1.42). Catalysed by isocitrate dehydrogenase: NLG42_11420.
Step 4: 2-Oxoglutarate + Enzyme N6-(lipoyl)lysine => [Dihydrolipoyllysine-residue succinyltransferase] S-succinyldihydrolipoyllysine. 2-Oxoglutarate + Thiamin diphosphate <=> 3-Carboxy-1-hydroxypropyl-ThPP + CO2 (R00621, EC 1.2.4.2). Catalysed by 2-oxoglutarate dehydrogenase E1 component: NLG42_05915. Then: 3-Carboxy-1-hydroxypropyl-ThPP + Enzyme N6-(lipoyl)lysine <=> [Dihydrolipoyllysine-residue succinyltransferase] S-succinyldihydrolipoyllysine + Thiamin diphosphate (R03316, EC 1.2.4.2). Catalysed by 2-oxoglutarate dehydrogenase E1 component: NLG42_05915. Alternatively: 2-Oxoglutarate + Enzyme N6-(lipoyl)lysine <=> [Dihydrolipoyllysine-residue succinyltransferase] S-succinyldihydrolipoyllysine + CO2 (R01700, EC 1.2.4.2). Catalysed by 2-oxoglutarate dehydrogenase E1 component: NLG42_05915.
Step 5: [Dihydrolipoyllysine-residue succinyltransferase] S-succinyldihydrolipoyllysine => Succinyl-CoA + Enzyme N6-(dihydrolipoyl)lysine. Succinyl-CoA + Enzyme N6-(dihydrolipoyl)lysine <=> CoA + [Dihydrolipoyllysine-residue succinyltransferase] S-succinyldihydrolipoyllysine (R02570, EC 2.3.1.61). Catalysed by 2-oxoglutarate dehydrogenase E2 component (dihydrolipoamide succinyltransferase): odhB (NLG42_05910), NLG42_23995.
Step 6: Enzyme N6-(dihydrolipoyl)lysine <=> Enzyme N6-(lipoyl)lysine. Enzyme N6-(dihydrolipoyl)lysine + NAD+ <=> Enzyme N6-(lipoyl)lysine + NADH + H+ (R07618, EC 1.8.1.4). Catalysed by dihydrolipoyl dehydrogenase: lpdA (NLG42_10965), lpdA (NLG42_22530).
Step 7: Succinyl-CoA <=> Succinate. ATP + Succinate + CoA <=> ADP + Orthophosphate + Succinyl-CoA (R00405, EC 6.2.1.5). Catalysed by succinyl-CoA synthetase alpha subunit: sucD (NLG42_15600); succinyl-CoA synthetase beta subunit: sucC (NLG42_11320).
Step 8: Succinate <=> Fumarate. Quinone + Succinate <=> Hydroquinone + Fumarate (R02164, EC 1.3.5.1). Catalysed by succinate dehydrogenase flavoprotein subunit: NLG42_03310, NLG42_15235; succinate dehydrogenase iron-sulfur subunit: NLG42_03305, NLG42_15230; succinate dehydrogenase cytochrome b subunit: NLG42_03315.
Step 9: Fumarate <=> (S)-Malate. (S)-Malate <=> Fumarate + H2O (R01082, EC 4.2.1.2). Catalysed by fumarate hydratase, class I: NLG42_04175; fumarate hydratase, class II: fumC (NLG42_22945).
Step 10: (S)-Malate <=> Oxaloacetate. (S)-Malate + NAD+ <=> Oxaloacetate + NADH + H+ (R00342, EC 1.1.1.37). Catalysed by malate dehydrogenase: mdh (NLG42_11800). Alternatively: (S)-Malate + Quinone <=> Oxaloacetate + Hydroquinone (R00361, EC 1.1.5.4). Catalysed by malate dehydrogenase (quinone): NLG42_13105.

De novo purine biosynthesis, PRPP + glutamine => IMP (module M00048, complete in this genome):
Step 1: 5-Phospho-alpha-D-ribose 1-diphosphate + L-Glutamine <=> 5-Phosphoribosylamine. 5-Phosphoribosylamine + Diphosphate + L-Glutamate <=> L-Glutamine + 5-Phospho-alpha-D-ribose 1-diphosphate + H2O (R01072, EC 2.4.2.14). Catalysed by amidophosphoribosyltransferase: NLG42_05405.
Step 2: 5-Phosphoribosylamine <=> 5'-Phosphoribosylglycinamide. ATP + 5-Phosphoribosylamine + Glycine <=> ADP + Orthophosphate + 5'-Phosphoribosylglycinamide (R04144, EC 6.3.4.13). Catalysed by phosphoribosylamine---glycine ligase: purD (NLG42_04815).
Step 3: 5'-Phosphoribosylglycinamide <=> 5'-Phosphoribosyl-N-formylglycinamide. 10-Formyltetrahydrofolate + 5'-Phosphoribosylglycinamide <=> Tetrahydrofolate + 5'-Phosphoribosyl-N-formylglycinamide (R04325, EC 2.1.2.2). Catalysed by phosphoribosylglycinamide formyltransferase 1: purN (NLG42_05445). Alternatively: Formate + ATP + 5'-Phosphoribosylglycinamide <=> ADP + Orthophosphate + 5'-Phosphoribosyl-N-formylglycinamide (R06974, EC 6.3.1.21). Catalysed by phosphoribosylglycinamide formyltransferase 2: purT (NLG42_08460).
Step 4: 5'-Phosphoribosyl-N-formylglycinamide <=> 2-(Formamido)-N1-(5'-phosphoribosyl)acetamidine. ATP + 5'-Phosphoribosyl-N-formylglycinamide + L-Glutamine + H2O <=> ADP + Orthophosphate + 2-(Formamido)-N1-(5'-phosphoribosyl)acetamidine + L-Glutamate (R04463, EC 6.3.5.3). Catalysed by phosphoribosylformylglycinamidine synthase: purL (NLG42_21830), purL (NLG42_22705).
Step 5: 2-(Formamido)-N1-(5'-phosphoribosyl)acetamidine <=> Aminoimidazole ribotide. ATP + 2-(Formamido)-N1-(5'-phosphoribosyl)acetamidine <=> ADP + Orthophosphate + Aminoimidazole ribotide (R04208, EC 6.3.3.1). Catalysed by phosphoribosylformylglycinamidine cyclo-ligase: NLG42_12200.
Step 6: Aminoimidazole ribotide <=> 5-Carboxyamino-1-(5-phospho-D-ribosyl)imidazole. ATP + Aminoimidazole ribotide + HCO3- <=> ADP + Orthophosphate + 5-Carboxyamino-1-(5-phospho-D-ribosyl)imidazole (R07404, EC 6.3.4.18). Catalysed by 5-(carboxyamino)imidazole ribonucleotide synthase: NLG42_01965.
Step 7: 5-Carboxyamino-1-(5-phospho-D-ribosyl)imidazole <=> 1-(5-Phospho-D-ribosyl)-5-amino-4-imidazolecarboxylate (R07405, EC 5.4.99.18). Catalysed by 5-(carboxyamino)imidazole ribonucleotide mutase: purE (NLG42_01980).
Step 8: 1-(5-Phospho-D-ribosyl)-5-amino-4-imidazolecarboxylate <=> 1-(5'-Phosphoribosyl)-5-amino-4-(N-succinocarboxamide)-imidazole. ATP + 1-(5-Phospho-D-ribosyl)-5-amino-4-imidazolecarboxylate + L-Aspartate <=> ADP + Orthophosphate + 1-(5'-Phosphoribosyl)-5-amino-4-(N-succinocarboxamide)-imidazole (R04591, EC 6.3.2.6). Catalysed by phosphoribosylaminoimidazole-succinocarboxamide synthase: NLG42_14855.
Step 9: 1-(5'-Phosphoribosyl)-5-amino-4-(N-succinocarboxamide)-imidazole <=> 1-(5'-Phosphoribosyl)-5-amino-4-imidazolecarboxamide. 1-(5'-Phosphoribosyl)-5-amino-4-(N-succinocarboxamide)-imidazole <=> Fumarate + 1-(5'-Phosphoribosyl)-5-amino-4-imidazolecarboxamide (R04559, EC 4.3.2.2). Catalysed by adenylosuccinate lyase: purB (NLG42_24120).
Step 10: 1-(5'-Phosphoribosyl)-5-amino-4-imidazolecarboxamide <=> 1-(5'-Phosphoribosyl)-5-formamido-4-imidazolecarboxamide. 10-Formyltetrahydrofolate + 1-(5'-Phosphoribosyl)-5-amino-4-imidazolecarboxamide <=> Tetrahydrofolate + 1-(5'-Phosphoribosyl)-5-formamido-4-imidazolecarboxamide (R04560, EC 2.1.2.3). Catalysed by phosphoribosylaminoimidazolecarboxamide formyltransferase / IMP cyclohydrolase: purH (NLG42_07005).
Step 11: 1-(5'-Phosphoribosyl)-5-formamido-4-imidazolecarboxamide <=> IMP. IMP + H2O <=> 1-(5'-Phosphoribosyl)-5-formamido-4-imidazolecarboxamide (R01127, EC 3.5.4.10). Catalysed by phosphoribosylaminoimidazolecarboxamide formyltransferase / IMP cyclohydrolase: purH.

Pentose phosphate pathway (Pentose phosphate cycle) (module M00004, complete in this genome):
Step 1: beta-D-Glucose 6-phosphate <=> D-Glucono-1,5-lactone 6-phosphate. beta-D-Glucose 6-phosphate + NADP+ <=> D-Glucono-1,5-lactone 6-phosphate + NADPH + H+ (R02736, EC 1.1.1.363, 1.1.1.49). Catalysed by glucose-6-phosphate 1-dehydrogenase: zwf (NLG42_16045), zwf (NLG42_23055). Alternatively: beta-D-Glucose 6-phosphate + NAD+ <=> D-Glucono-1,5-lactone 6-phosphate + NADH + H+ (R10907, EC 1.1.1.363). Catalysed by glucose-6-phosphate 1-dehydrogenase: zwf.
Step 2: D-Glucono-1,5-lactone 6-phosphate <=> 6-Phospho-D-gluconate. D-Glucono-1,5-lactone 6-phosphate + H2O <=> 6-Phospho-D-gluconate (R02035, EC 3.1.1.31). Catalysed by 6-phosphogluconolactonase: pgl (NLG42_16040), pgl (NLG42_23060); 6-phosphogluconolactonase: NLG42_12745.
Step 3: 6-Phospho-D-gluconate <=> D-Ribulose 5-phosphate. 6-Phospho-D-gluconate + NADP+ <=> D-Ribulose 5-phosphate + CO2 + NADPH + H+ (R01528, EC 1.1.1.44). Catalysed by 6-phosphogluconate dehydrogenase: gndA (NLG42_16050), gndA (NLG42_23050). Alternatively: 6-Phospho-D-gluconate + NAD+ <=> D-Ribulose 5-phosphate + CO2 + NADH + H+ (R10221, EC 1.1.1.343). Catalysed by 6-phosphogluconate dehydrogenase: gndA.
Step 4: D-Ribulose 5-phosphate <=> D-Xylulose 5-phosphate (R01529, EC 5.1.3.1). Catalysed by ribulose-phosphate 3-epimerase: rpe (NLG42_06880).
Step 5: From the product of step 3: D-Ribulose 5-phosphate <=> D-Ribose 5-phosphate. D-Ribose 5-phosphate <=> D-Ribulose 5-phosphate (R01056, EC 5.3.1.6). Catalysed by ribose 5-phosphate isomerase A: rpiA (NLG42_21885); ribose 5-phosphate isomerase B: rpiB (NLG42_04715).
Step 6: D-Ribose 5-phosphate + D-Xylulose 5-phosphate <=> Sedoheptulose 7-phosphate + D-Glyceraldehyde 3-phosphate. Sedoheptulose 7-phosphate + D-Glyceraldehyde 3-phosphate <=> D-Ribose 5-phosphate + D-Xylulose 5-phosphate (R01641, EC 2.2.1.1). Catalysed by transketolase: NLG42_00235, NLG42_00245.
Step 7: Sedoheptulose 7-phosphate + D-Glyceraldehyde 3-phosphate <=> D-Erythrose 4-phosphate + D-Fructose 6-phosphate (R08575, EC 2.2.1.2). Catalysed by transaldolase: fsa (NLG42_10360), fsa (NLG42_20980).
Step 8: D-Erythrose 4-phosphate + D-Xylulose 5-phosphate <=> D-Fructose 6-phosphate + D-Glyceraldehyde 3-phosphate. D-Fructose 6-phosphate + D-Glyceraldehyde 3-phosphate <=> D-Erythrose 4-phosphate + D-Xylulose 5-phosphate (R01067, EC 2.2.1.1). Catalysed by transketolase: NLG42_00235, NLG42_00245.
Step 9: D-Fructose 6-phosphate <=> alpha-D-Glucose 6-phosphate. alpha-D-Glucose 6-phosphate <=> D-Fructose 6-phosphate (R13199, EC 5.3.1.9). Catalysed by glucose-6-phosphate isomerase: pgi (NLG42_03640).
Step 10: alpha-D-Glucose 6-phosphate <=> beta-D-Glucose 6-phosphate (R02739, EC 5.3.1.9). Catalysed by glucose-6-phosphate isomerase: pgi.

Valine/isoleucine biosynthesis, pyruvate => valine / 2-oxobutanoate => isoleucine (module M00019, complete in this genome):
Step 1: Pyruvate <=> (S)-2-Acetolactate. (S)-2-Acetolactate + CO2 <=> 2 Pyruvate (R00226, EC 2.2.1.6). Catalysed by acetolactate synthase I/II/III large subunit: ilvB (NLG42_15780); acetolactate synthase I/III small subunit: ilvN (NLG42_15785), ilvN (NLG42_20505).
Step 2: (S)-2-Acetolactate <=> 3-Hydroxy-3-methyl-2-oxobutanoic acid (R05071, EC 1.1.1.86). Catalysed by ketol-acid reductoisomerase: ilvC (NLG42_15790).
Step 3: 3-Hydroxy-3-methyl-2-oxobutanoic acid => (R)-2,3-Dihydroxy-3-methylbutanoate. (R)-2,3-Dihydroxy-3-methylbutanoate + NADP+ <=> 3-Hydroxy-3-methyl-2-oxobutanoic acid + NADPH + H+ (R04440, EC 1.1.1.86). Catalysed by ketol-acid reductoisomerase: ilvC.
* Alternative to steps 2-3: (S)-2-Acetolactate => (R)-2,3-Dihydroxy-3-methylbutanoate. (R)-2,3-Dihydroxy-3-methylbutanoate + NADP+ <=> (S)-2-Acetolactate + NADPH + H+ (R04439, EC 1.1.1.86). Catalysed by ketol-acid reductoisomerase: ilvC.
Step 4: (R)-2,3-Dihydroxy-3-methylbutanoate <=> 3-Methyl-2-oxobutanoic acid. (R)-2,3-Dihydroxy-3-methylbutanoate <=> 3-Methyl-2-oxobutanoic acid + H2O (R04441, EC 4.2.1.9). Catalysed by dihydroxy-acid dehydratase: ilvD (NLG42_15765).
Step 5: 3-Methyl-2-oxobutanoic acid <=> L-Valine. L-Valine + 2-Oxoglutarate <=> 3-Methyl-2-oxobutanoic acid + L-Glutamate (R01214, EC 2.6.1.42). Catalysed by branched-chain amino acid aminotransferase: NLG42_00745, NLG42_22865.
Step 6: New starting compound: 2-Oxobutanoate <=> (S)-2-Aceto-2-hydroxybutanoate. Pyruvate + 2-Oxobutanoate <=> (S)-2-Aceto-2-hydroxybutanoate + CO2 (R08648, EC 2.2.1.6). Catalysed by acetolactate synthase I/II/III large subunit: ilvB; acetolactate synthase I/III small subunit: ilvN.
Step 7: (S)-2-Aceto-2-hydroxybutanoate <=> (R)-3-Hydroxy-3-methyl-2-oxopentanoate (R05069, EC 1.1.1.86). Catalysed by ketol-acid reductoisomerase: ilvC.
Step 8: (R)-3-Hydroxy-3-methyl-2-oxopentanoate => (R)-2,3-Dihydroxy-3-methylpentanoate. (R)-2,3-Dihydroxy-3-methylpentanoate + NADP+ <=> (R)-3-Hydroxy-3-methyl-2-oxopentanoate + NADPH + H+ (R05068, EC 1.1.1.86). Catalysed by ketol-acid reductoisomerase: ilvC.
Step 9: (R)-2,3-Dihydroxy-3-methylpentanoate <=> (S)-3-Methyl-2-oxopentanoic acid. (R)-2,3-Dihydroxy-3-methylpentanoate <=> (S)-3-Methyl-2-oxopentanoic acid + H2O (R05070, EC 4.2.1.9). Catalysed by dihydroxy-acid dehydratase: ilvD.
Step 10: (S)-3-Methyl-2-oxopentanoic acid <=> L-Isoleucine. L-Isoleucine + 2-Oxoglutarate <=> (S)-3-Methyl-2-oxopentanoic acid + L-Glutamate (R02199, EC 2.6.1.42). Catalysed by branched-chain amino acid aminotransferase: NLG42_00745, NLG42_22865.

Heme biosynthesis, plants and bacteria, glutamate => heme (module M00121, complete in this genome):
Step 1: L-Glutamate <=> L-Glutamyl-tRNA(Glu). tRNA(Glu) + L-Glutamate + ATP <=> L-Glutamyl-tRNA(Glu) + Diphosphate + AMP (R05578, EC 6.1.1.17). Catalysed by glutamyl-tRNA synthetase: gltX (NLG42_04650).
Step 2: L-Glutamyl-tRNA(Glu) <=> (S)-4-Amino-5-oxopentanoate. L-Glutamyl-tRNA(Glu) + NADPH + H+ <=> (S)-4-Amino-5-oxopentanoate + tRNA(Glu) + NADP+ (R04109, EC 1.2.1.70). Catalysed by glutamyl-tRNA reductase: hemA (NLG42_04355), hemA (NLG42_13640).
Step 3: (S)-4-Amino-5-oxopentanoate <=> 5-Aminolevulinate. 5-Aminolevulinate <=> (S)-4-Amino-5-oxopentanoate (R02272, EC 5.4.3.8). Catalysed by glutamate-1-semialdehyde 2,1-aminomutase: hemL (NLG42_09880).
Step 4: 5-Aminolevulinate <=> Porphobilinogen. 2 5-Aminolevulinate <=> Porphobilinogen + 2 H2O (R00036, EC 4.2.1.24). Catalysed by porphobilinogen synthase: hemB (NLG42_04415).
Step 5: Porphobilinogen <=> Hydroxymethylbilane. 4 Porphobilinogen + H2O <=> Hydroxymethylbilane + 4 Ammonia (R00084, EC 2.5.1.61). Catalysed by hydroxymethylbilane synthase: hemC (NLG42_04360).
Step 6: Hydroxymethylbilane <=> Uroporphyrinogen III. Hydroxymethylbilane <=> Uroporphyrinogen III + H2O (R03165, EC 4.2.1.75). Catalysed by uroporphyrinogen-III synthase: NLG42_02690, NLG42_04365.
Step 7: Uroporphyrinogen III <=> Coproporphyrinogen III. Uroporphyrinogen III <=> Coproporphyrinogen III + 4 CO2 (R03197, EC 4.1.1.37). Catalysed by uroporphyrinogen decarboxylase: hemE (NLG42_04370).
Step 8: Coproporphyrinogen III <=> Protoporphyrinogen IX. Coproporphyrinogen III + Oxygen <=> Protoporphyrinogen IX + 2 CO2 + 2 H2O (R03220, EC 1.3.3.3). Catalysed by coproporphyrinogen III oxidase: hemF (NLG42_04390). Alternatively: Coproporphyrinogen III + 2 S-Adenosyl-L-methionine <=> Protoporphyrinogen IX + 2 CO2 + 2 L-Methionine + 2 5'-Deoxyadenosine (R06895, EC 1.3.98.3). Catalysed by oxygen-independent coproporphyrinogen III oxidase: hemN (NLG42_13175).
Step 9: Protoporphyrinogen IX <=> Protoporphyrin. Protoporphyrinogen IX + 3 Acceptor <=> Protoporphyrin + 3 Reduced acceptor (R12605, EC 1.3.99.-). Catalysed by protoporphyrinogen IX oxidase: NLG42_04330.
Step 10: Protoporphyrin <=> Heme. Protoporphyrin + Fe2+ <=> Heme + 2 H+ (R00310, EC 4.98.1.1). Catalysed by protoporphyrin/coproporphyrin ferrochelatase: hemH (NLG42_04340), hemH (NLG42_13685).

Histidine biosynthesis, PRPP => histidine (module M00026, complete in this genome):
Step 1: 5-Phospho-alpha-D-ribose 1-diphosphate <=> 1-(5-Phospho-D-ribosyl)-ATP. 1-(5-Phospho-D-ribosyl)-ATP + Diphosphate <=> ATP + 5-Phospho-alpha-D-ribose 1-diphosphate (R01071, EC 2.4.2.17). Catalysed by ATP phosphoribosyltransferase: hisG (NLG42_15690).
Step 2: 1-(5-Phospho-D-ribosyl)-ATP <=> Phosphoribosyl-AMP. 1-(5-Phospho-D-ribosyl)-ATP + H2O <=> Phosphoribosyl-AMP + Diphosphate (R04035, EC 3.6.1.31). Catalysed by phosphoribosyl-AMP cyclohydrolase / phosphoribosyl-ATP pyrophosphohydrolase: hisIE (NLG42_15730).
Step 3: Phosphoribosyl-AMP <=> 5-(5-Phospho-D-ribosylaminoformimino)-1-(5-phosphoribosyl)-imidazole-4-carboxamide. Phosphoribosyl-AMP + H2O <=> 5-(5-Phospho-D-ribosylaminoformimino)-1-(5-phosphoribosyl)-imidazole-4-carboxamide (R04037, EC 3.5.4.19). Catalysed by phosphoribosyl-AMP cyclohydrolase / phosphoribosyl-ATP pyrophosphohydrolase: hisIE.
Step 4: 5-(5-Phospho-D-ribosylaminoformimino)-1-(5-phosphoribosyl)-imidazole-4-carboxamide <=> N-(5'-Phospho-D-1'-ribulosylformimino)-5-amino-1-(5''-phospho-D-ribosyl)-4-imidazolecarboxamide (R04640, EC 5.3.1.16). Catalysed by phosphoribosylformimino-5-aminoimidazole carboxamide ribotide isomerase: hisA (NLG42_15715).
Step 5: N-(5'-Phospho-D-1'-ribulosylformimino)-5-amino-1-(5''-phospho-D-ribosyl)-4-imidazolecarboxamide <=> D-erythro-1-(Imidazol-4-yl)glycerol 3-phosphate. N-(5'-Phospho-D-1'-ribulosylformimino)-5-amino-1-(5''-phospho-D-ribosyl)-4-imidazolecarboxamide + L-Glutamine <=> D-erythro-1-(Imidazol-4-yl)glycerol 3-phosphate + 1-(5'-Phosphoribosyl)-5-amino-4-imidazolecarboxamide + L-Glutamate (R04558, EC 4.3.2.10). Catalysed by imidazole glycerol-phosphate synthase subunit HisF: hisF (NLG42_15720); imidazole glycerol-phosphate synthase subunit HisH: hisH (NLG42_15710).
Step 6: D-erythro-1-(Imidazol-4-yl)glycerol 3-phosphate <=> 3-(Imidazol-4-yl)-2-oxopropyl phosphate. D-erythro-1-(Imidazol-4-yl)glycerol 3-phosphate <=> 3-(Imidazol-4-yl)-2-oxopropyl phosphate + H2O (R03457, EC 4.2.1.19). Catalysed by imidazoleglycerol-phosphate dehydratase / histidinol-phosphatase: hisB (NLG42_15705).
Step 7: 3-(Imidazol-4-yl)-2-oxopropyl phosphate <=> L-Histidinol phosphate. L-Histidinol phosphate + 2-Oxoglutarate <=> 3-(Imidazol-4-yl)-2-oxopropyl phosphate + L-Glutamate (R03243, EC 2.6.1.9). Catalysed by histidinol-phosphate aminotransferase: NLG42_01025, hisC (NLG42_15700).
Step 8: L-Histidinol phosphate <=> L-Histidinol. L-Histidinol phosphate + H2O <=> L-Histidinol + Orthophosphate (R03013, EC 3.1.3.15). Catalysed by imidazoleglycerol-phosphate dehydratase / histidinol-phosphatase: hisB.
Step 9: L-Histidinol <=> L-Histidinal. L-Histidinol + NAD+ <=> L-Histidinal + NADH + H+ (R03012, EC 1.1.1.23). Catalysed by histidinol dehydrogenase: hisD (NLG42_15695).
Step 10: L-Histidinal <=> L-Histidine. L-Histidinal + H2O + NAD+ <=> L-Histidine + NADH + H+ (R01163, EC 1.1.1.23). Catalysed by histidinol dehydrogenase: hisD.

Glycolysis (Embden-Meyerhof pathway), glucose => pyruvate (module M00001, complete in this genome):
Step 1: alpha-D-Glucose <=> alpha-D-Glucose 6-phosphate. ATP + alpha-D-Glucose <=> ADP + alpha-D-Glucose 6-phosphate (R01786, EC 2.7.1.2). Catalysed by glucokinase: NLG42_15385.
Step 2: alpha-D-Glucose 6-phosphate <=> D-Fructose 6-phosphate. Reaction R13199 (pgi), as in step 9 of module M00004.
Step 3: D-Fructose 6-phosphate <=> D-Fructose 1,6-bisphosphate. ATP + D-Fructose 6-phosphate <=> ADP + D-Fructose 1,6-bisphosphate (R00756, EC 2.7.1.11). Catalysed by 6-phosphofructokinase 1: pfkA (NLG42_21110).
Step 4: D-Fructose 1,6-bisphosphate <=> Glycerone phosphate + D-Glyceraldehyde 3-phosphate (R01068, EC 4.1.2.13). Catalysed by fructose-bisphosphate aldolase, class I: NLG42_04400; fructose-bisphosphate aldolase, class II: fbaA (NLG42_07025).
Step 5: Glycerone phosphate <=> D-Glyceraldehyde 3-phosphate. D-Glyceraldehyde 3-phosphate <=> Glycerone phosphate (R01015, EC 5.3.1.1). Catalysed by triosephosphate isomerase (TIM): tpiA (NLG42_14560).
Step 6: D-Glyceraldehyde 3-phosphate <=> 3-Phospho-D-glyceroyl phosphate. D-Glyceraldehyde 3-phosphate + Orthophosphate + NAD+ <=> 3-Phospho-D-glyceroyl phosphate + NADH + H+ (R01061, EC 1.2.1.12). Catalysed by glyceraldehyde 3-phosphate dehydrogenase (phosphorylating): NLG42_00080, gap (NLG42_01085), gap (NLG42_21105), NLG42_21700.
Step 7: 3-Phospho-D-glyceroyl phosphate <=> 3-Phospho-D-glycerate. ATP + 3-Phospho-D-glycerate <=> ADP + 3-Phospho-D-glyceroyl phosphate (R01512, EC 2.7.2.3). Catalysed by phosphoglycerate kinase: NLG42_04530.
